Methionine Metabolism in an organism or community that the file does not name
Subsystem of SRR9206150.asm1 (Gibbons-Lab/2021_microbiome_course_data), a genome-scale metabolic model of an organism or community that the file does not name. It holds 27 reactions and 19 genes.
The model file names no subsystems; reactions are grouped by the subsystem or pathway that their identifiers have in BiGG, VMH, KEGG or MetaCyc, so a group may be only a fragment of its pathway.

reaction | equation | compartment | EC | gene rule | PMID
ARD_1: Acireductone dioxygenase | 1,2-Dihydroxy-5-(methylthio)pent-1-en-3-one + O2 -> 4-Methylthio-2-oxobutanoate + Formate + H+ | cytosol | 1.13.11.54 | - | -
ARAT: Methionine transaminase | 4-Methylthio-2-oxobutanoate + L-Glutamate <-> 2-Oxoglutarate + H+ + L-Methionine | cytosol | 2.6.1.5, 2.6.1.57 | k141_29_101 or k141_33_11 | -
METAT: Methionine adenosyltransferase | ATP + H2O + L-Methionine -> S-Adenosyl-L-methionine + Phosphate + Diphosphate | cytosol | 2.5.1.6 | k141_60_50 | -
CYTOM: Cytosine 5 methyltransferase | S-Adenosyl-L-methionine + Cytosine <-> 5-Methylcytosine + S-Adenosyl-L-homocysteine + H+ | cytosol | 2.1.1.37 | - | -
AHCYSNS: S-adenosylhomocysteine nucleosidase | S-Adenosyl-L-homocysteine + H2O -> Adenine + S-Ribosyl-L-homocysteine | cytosol | 3.2.2.9 | k141_37_11 | -
AHCi: Adenosylhomocysteinase | S-Adenosyl-L-homocysteine + H2O <-> Adenosine + L-Homocysteine | cytosol | 3.3.1.1 | k141_83_38 | -
CYSTS: Cystathionine beta synthase | L-Homocysteine + L-Serine -> L-Cystathionine + H2O | cytosol | 4.2.1.22 | k141_22_11 or k141_9_7 | -
CYSTGL: Cystathionine g lyase | L-Cystathionine + H2O -> 2-Oxobutanoate + L-Cysteine + Ammonium | cytosol | 4.4.1.1 | k141_34_199 or k141_72_29 | -
METB1: Metb1 (rev) | O Acetyl L homoserine + L-Cysteine <-> Acetate + L-Cystathionine + H+ | cytosol | 2.5.1.48 | k141_34_199 | -
HCYSS2 | Acetate + H+ + L-Homocysteine + Sulfite + Oxidized thioredoxin -> O Acetyl L homoserine + Reduced thioredoxin + Thiosulfate | cytosol | - | k141_34_199 | -
AHSERL: O acetylhomoserine  thiol  lyase | O Acetyl L homoserine + Methanethiol -> Acetate + H+ + L-Methionine | cytosol | 2.5.1.49 | k141_34_199 or (k141_22_11 and k141_72_29) | -
METGL: Methionine g lyase | H2O + L-Methionine -> 2-Oxobutanoate + Methanethiol + Ammonium | cytosol | 4.4.1.11 | k141_34_199 | -
METOX1s: Methionine oxidation (spontaneous) | Hydrogen peroxide + L-Methionine -> H2O + L-Methionine Sulfoxide | cytosol | - | none (spontaneous) | -
METSOXR1: L-methionine-S-oxide reductase | L-Methionine Sulfoxide + Reduced thioredoxin -> H2O + L-Methionine + Oxidized thioredoxin | cytosol | 1.8.4.13, 1.8.4.14 | k141_34_91 or k141_38_13 or (k141_22_52 and k141_34_91) or (k141_22_52 and k141_82_45) or (k141_34_91 and k141_38_13) or (k141_38_13 and k141_82_45) | -
METOX2s: Methionine oxidation 2 (spontaneous) | Hydrogen peroxide + L-Methionine -> H2O + L-methionine-R-sulfoxide | cytosol | - | none (spontaneous) | -
METSOXR2: L-methionine-R-sulfoxide reductase | L-methionine-R-sulfoxide + Reduced thioredoxin -> H2O + L-Methionine + Oxidized thioredoxin | cytosol | 1.8.4.14 | k141_34_91 or k141_38_13 or (k141_22_52 and k141_34_91) or (k141_22_52 and k141_82_45) or (k141_34_91 and k141_38_13) or (k141_38_13 and k141_82_45) | -
MS_1 | L-Homocysteine + 5 Methyltetrahydropteroyltri L glutamate C25H36N8O12 <-> Tetrahydropteroyltri L glutamate C24H34N8O12 + L-Methionine | cytosol | - | k141_87_70 | -
AHSERL2: O acetylhomoserine  thiol  lyase | O Acetyl L homoserine + Hydrogen sulfide -> Acetate + H+ + L-Homocysteine | cytosol | 2.5.1.49 | k141_34_199 or k141_72_29 | -
HCYSMT: Homocysteine S-methyltransferase | S-Adenosyl-L-methionine + L-Homocysteine -> S-Adenosyl-L-homocysteine + H+ + L-Methionine | cytosol | 2.1.1.10 | k141_37_17 or k141_82_85 | -
METS: Methionine synthase | 5-Methyltetrahydrofolate + L-Homocysteine -> H+ + L-Methionine + 5,6,7,8-Tetrahydrofolate | cytosol | 2.1.1.13 | k141_82_85 | -
SHSL2: O succinylhomoserine lyase  H2S | Hydrogen sulfide + O-Succinyl-L-homoserine <-> L-Homocysteine + Succinate + H+ | cytosol | 2.5.1.-, 2.5.1.48 | k141_34_199 or k141_72_29 | -
SHSL2r: O-succinylhomoserine lyase (H2S) | Hydrogen sulfide + O-Succinyl-L-homoserine <-> H+ + L-Homocysteine + Succinate | cytosol | 2.5.1.-, 2.5.1.48 | k141_34_199 | -
CYSTL: Cystathionine b-lyase | L-Cystathionine + H2O -> L-Homocysteine + Ammonium + Pyruvate | cytosol | 4.4.1.8 | k141_100_6 or k141_20_112 or k141_34_199 | -
SHSL1: O-succinylhomoserine lyase (L-cysteine) | L-Cysteine + O-Succinyl-L-homoserine -> L-Cystathionine + H+ + Succinate | cytosol | 2.5.1.48 | k141_34_199 or k141_72_29 | -
HSERTA: Homoserine O trans acetylase | Acetyl-CoA + L-Homoserine -> O Acetyl L homoserine + Coenzyme A | cytosol | 2.3.1.31 | k141_33_13 or k141_34_199 | -
HSST: Homoserine O-succinyltransferase | L-Homoserine + Succinyl-CoA -> Coenzyme A + O-Succinyl-L-homoserine | cytosol | 2.3.1.46 | k141_33_13 | -
SHSL4r: O succinylhomoserine lyase  elimination   reversible | H2O + O-Succinyl-L-homoserine -> 2-Oxobutanoate + H+ + Ammonium + Succinate | cytosol | 2.5.1.48, 4.2.99.9 | k141_34_199 or k141_72_29 | -

Genes: k141_37_11, k141_83_38, k141_34_199, k141_22_11, k141_72_29, k141_29_101, k141_33_11, k141_100_6, k141_20_112, k141_9_7, k141_37_17, k141_82_85, k141_33_13, k141_60_50, k141_34_91, k141_38_13, k141_22_52, k141_82_45, k141_87_70